# beta-Lactam resistance - Acinetobacter baumannii TYTH-1
KEGG pathway abh01501
Organism: Acinetobacter baumannii TYTH-1 (Prokaryotes > Bacteria > other Gammaproteobacteria > Acinetobacter)
Projected from a reference pathway through KEGG orthologs, so not all of it need apply to this organism.
Class: Human Diseases > Drug resistance: antimicrobial

[Interactions and regulation (reference wiring, genes placed by orthology)]
  M3Q_2448 [adeN] represses expression of M3Q_3217 [acrA]/M3Q_3294 [acrA], M3Q_3135 [acrB]/M3Q_3218 [acrB]/M3Q_3295 [acrB] and M3Q_3219 [oprM]/M3Q_788 [oprM].
  M3Q_2182 [adeS] indirectly activates M3Q_2180 [adeA], M3Q_2179 [adeB] and M3Q_2178 [adeC].
  M3Q_2831 [blaADC] inhibits beta-Lactam antibiotics.
  beta-Lactam antibiotics inhibits M3Q_3624 [mrcA], M3Q_1318 [mrdA], M3Q_3630 [ftsI] and the complex of M3Q_3135 [acrB] group (M3Q_3135 [acrB], M3Q_3218 [acrB], M3Q_3295 [acrB], M3Q_2179 [adeB]) + M3Q_3217 [acrA]/M3Q_3294 [acrA]/M3Q_2180 [adeA] + M3Q_3094 [tolC] group (M3Q_3094 [tolC], M3Q_521 [tolC], M3Q_3219 [oprM], M3Q_788 [oprM], M3Q_2178 [adeC]).
  beta-Lactam antibiotics indirectly activates M3Q_2940 [ampG].
  M3Q_2940 [ampG] indirectly activates M3Q_747 [nagZ].
  M3Q_1912 [blaOXA-51] inhibits beta-Lactam antibiotics.
  M3Q_2181 [adeR] indirectly activates M3Q_2180 [adeA], M3Q_2179 [adeB] and M3Q_2178 [adeC].

[Genes]
  M3Q_2940: major facilitator superfamily permease [K08218]
  M3Q_747: nagZ [K01207; EC 3.2.1.52]
  M3Q_2448: putative transcriptional regulator [K18137]
  M3Q_3217: membrane-fusion protein [K03585]
  M3Q_3294: nodulation protein [K03585]
  M3Q_3135: cation/multidrug efflux pump [K18138]
  M3Q_3218: AdeJ [K18138]
  M3Q_3295: cation/multidrug efflux pump [K18138]
  M3Q_3219: outer membrane protein [K18139]
  M3Q_788: NodT family efflux transporter outer membrane lipoprotein [K18139]
  M3Q_2182: Signal transduction histidine kinase [K18143; EC 2.7.13.3]
  M3Q_2181: response regulator [K18144]
  M3Q_2180: RND family efflux transporter, MFP subunit [K18145]
  M3Q_2179: hydrophobe/amphiphile efflux-1 (HAE1) family transporter [K18146]
  M3Q_2178: outer membrane protein [K18147]
  M3Q_3094: outer membrane protein [K12340]
  M3Q_521: tolC [K12340]
  M3Q_3624: penicillin-binding protein [K05366; EC 2.4.99.28, 3.4.16.4]
  M3Q_1318: pbpA [K05515; EC 3.4.16.4]
  M3Q_3630: septum formation, penicillin binding protein 3, peptidoglycan synthetase [K03587; EC 3.4.16.4]
  M3Q_2831: hypothetical protein [K20319; EC 3.5.2.6]
  M3Q_1912: Beta-lactamase class D [K18794; EC 3.5.2.6]

[Modules complete in this genome]
  Multidrug resistance, efflux pump AdeABC (M00649)
  Carbapenem resistance (M00851)
